One subsystem of AGORA2 Staphylococcus aureus M0221, a genome-scale metabolic model of Staphylococcus aureus M0221, version 2.01: 5 reactions and 4 genes.

1. Propanoate:CoA ligase (AMP-forming) irreversible
   ATP + H+ + Propionate → Propinol adenylate + Diphosphate  (cytosol)
   Genes: SY3_RS17010

2. Propinol Adenylate:Coa Ligase (AMP-Forming) Ec:6.2.1.17 Ec:6.2.1.1
   Propinol adenylate + CoA ⇌ AMP + H+ + Propanoyl-CoA  (cytosol)
   Genes: SY3_RS17010

3. ATP:(R)-Glycerate 3-Phosphotransferase Ec:2.7.1.31
   ATP + D-glycerate → 3-Phospho-D-glycerate + ADP + H+  (cytosol)
   Genes: SY3_RS06800 or SY3_RS11855

4. Isocitrate:NADP+ Oxidoreductase (Decarboxylating) Ec:1.1.1.42
   Isocitrate + NADP+ ⇌ oxalatosuccinate(3-) + H+ + NADPH  (cytosol)
   Genes: SY3_RS16810

5. Oxalosuccinate:NADP+ Oxidoreductase (Decarboxylating) Ec:1.1.1.42
   oxalatosuccinate(3-) + H+ → 2-Oxoglutarate + CO2  (cytosol)
   Genes: SY3_RS16810

Subsystem: Unassigned